# Cardiolipin Biosynthesis CL(18:1(9Z)/18:1(9Z)/18:1(11Z)/20:4(5Z,8Z,11Z,14Z)) (SMP0099344, PW100367)

Organism: Drosophila melanogaster
Category: Metabolic

## Reactions
1. NADH + Dihydroxyacetone phosphate + Hydrogen Ion => NAD + Glycerol 3-phosphate; enzyme: Glycerol-3-phosphate dehydrogenase [NAD(+)], cytoplasmic (Gpdh)
2. Oleoyl-CoA + Glycerol 3-phosphate => Coenzyme A + LPA(18:1(9Z)/0:0); enzyme: BcDNA.GH07066 (mino)
3. LPA(18:1(9Z)/0:0) + Oleoyl-CoA => Coenzyme A + PA(18:1(9Z)/18:1(9Z)); enzyme: 1-acyl-sn-glycerol-3-phosphate acyltransferase (Agpat1)
4. Transport: PA(18:1(9Z)/18:1(9Z)) [Mitochondrial Outer Membrane] => PA(18:1(9Z)/18:1(9Z)) [Mitochondrial Inner Membrane]
5. Cytidine triphosphate + PA(18:1(9Z)/18:1(9Z)) => CDP-DG(18:1(9Z)/18:1(9Z)) + Pyrophosphate; enzyme: Phosphatidate cytidylyltransferase (CdsA-RA); EC 2.7.7.41
6. CDP-DG(18:1(9Z)/18:1(9Z)) + Glycerol 3-phosphate => Cytidine monophosphate + PGP(18:1(9Z)/18:1(9Z)); enzyme: CDP-diacylglycerol--glycerol-3-phosphate 3-phosphatidyltransferase (PL D); EC 2.7.8.5
7. Water + PGP(18:1(9Z)/18:1(9Z)) => PG(18:1(9Z)/18:1(9Z)) + Phosphate; enzyme: Phosphatidylglycerophosphatase and protein-tyrosine phosphatase 1 (PTPMT1)
8. CDP-DG(18:1(11Z)/20:4(5Z,8Z,11Z,14Z)) + PG(18:1(9Z)/18:1(9Z)) => Cytidine monophosphate + CL(18:1(9Z)/18:1(9Z)/18:1(11Z)/20:4(5Z,8Z,11Z,14Z)); enzyme: Probable cardiolipin synthase (CMP-forming) (CLS)

## Linked pathways
Glycolysis via Dihydroxyacetone phosphate

## Proteins
Phosphatidate cytidylyltransferase (CdsA-RA, B6IDT4); BcDNA.GH07066 (mino, Q9Y137); 1-acyl-sn-glycerol-3-phosphate acyltransferase (Agpat1, Q9VYJ4); Glycerol-3-phosphate dehydrogenase [NAD(+)], cytoplasmic (Gpdh, Q9VML0); CDP-diacylglycerol--glycerol-3-phosphate 3-phosphatidyltransferase (PL D, Q9VE36); Phosphatidylglycerophosphatase and protein-tyrosine phosphatase 1 (PTPMT1, Q9VCI6); Probable cardiolipin synthase (CMP-forming) (CLS, Q9VBN4)

## Metabolites
CDP-DG(18:1(11Z)/20:4(5Z,8Z,11Z,14Z)); CDP-DG(18:1(9Z)/18:1(9Z)); CL(18:1(9Z)/18:1(9Z)/18:1(11Z)/20:4(5Z,8Z,11Z,14Z)); Coenzyme A; Cytidine monophosphate; Cytidine triphosphate; Dihydroxyacetone phosphate; Glycerol 3-phosphate; Hydrogen Ion; LPA(18:1(9Z)/0:0); NAD; NADH; Oleoyl-CoA; PA(18:1(9Z)/18:1(9Z)); PG(18:1(9Z)/18:1(9Z)); PGP(18:1(9Z)/18:1(9Z)); Phosphate; Pyrophosphate; Water

## Summary
Cardiolipin (CL) is an important component of the inner mitochondrial membrane where it constitutes about 20% of the total lipid composition. It is essential for the optimal function of numerous enzymes that are involved in mitochondrial energy metabolism (Wikipedia). Cardiolipin biosynthesis occurs mainly in the mitochondria, but there also exists an alternative synthesis route for CDP-diacylglycerol that takes place in the endoplasmic reticulum. This second route may supplement this pathway. All membrane-localized enzymes are coloured dark green in the image. First, dihydroxyacetone phosphate (or glycerone phosphate) from glycolysis is used by the cytosolic enzyme glycerol-3-phosphate dehydrogenase [NAD(+)] to synthesize sn-glycerol 3-phosphate. Second, the mitochondrial outer membrane enzyme glycerol-3-phosphate acyltransferase esterifies an acyl-group to the sn-1 position of sn-glycerol 3-phosphate to form 1-acyl-sn-glycerol 3-phosphate (lysophosphatidic acid or LPA). Third, the enzyme 1-acyl-sn-glycerol-3-phosphate acyltransferase converts LPA into phosphatidic acid (PA or 1,2-diacyl-sn-glycerol 3-phosphate) by esterifying an acyl-group to the sn-2 position of the glycerol backbone. PA is then transferred to the inner mitochondrial membrane to continue cardiolipin synthesis. Fourth, magnesium-dependent phosphatidate cytidylyltransferase catalyzes the conversion of PA into CDP-diacylglycerol. Fifth, CDP-diacylglycerol--glycerol-3-phosphate 3-phosphatidyltransferase synthesizes phosphatidylglycerophosphate (PGP). Sixth, phosphatidylglycerophosphatase and protein-tyrosine phosphatase dephosphorylates PGP to form phosphatidylglycerol (PG). Last, cardiolipin synthase catalyzes the synthesis of cardiolipin by transferring a phosphatidyl group from a second CDP-diacylglycerol to PG. It requires a divalent metal cation cofactor.